BC01_53 (blhansen/GEM_method_review): Tryptophan metabolism
Organism: an organism or community that the file does not name
9 reactions and 15 genes.
The model file names no subsystems; reactions are grouped by the subsystem or pathway that their identifiers have in BiGG, VMH, KEGG or MetaCyc, so a group may be only a fragment of its pathway.

1. 5-Hydroxyindoleacetaldehyde:oxygen oxidoreductase, EC 1.2.3.1
   (5-hydroxyindol-3-yl)acetaldehyde + H2O + dioxygen -> (5-hydroxyindol-3-yl)acetic acid + hydrogen peroxide + H+  (cytoplasm)
   Genes: HGNC:553

2. 3-hydroxyacyl-CoA dehydratase (3-hydroxybutanoyl-CoA) (perioxisome), EC 4.2.1.150, 4.2.1.17, 4.2.1.55
   (S)-3-hydroxybutanoyl-CoA(4-) <-> crotonoyl-CoA(4-) + H2O  (peroxisome)
   Genes: HGNC:3149 or HGNC:3247

3. 3-hydroxyacyl-CoA dehydrogenase (acetoacetyl-CoA) (mitochondria), EC 1.1.1.35
   acetoacetyl-CoA(4-) + H+ + NADH(2-) <-> (S)-3-hydroxybutanoyl-CoA(4-) + NAD(1-)  (mitochondrion)
   Genes: HGNC:4799 or HGNC:4800 or (HGNC:4801 and HGNC:4803)

4. 3-hydroxyacyl-CoA dehydratase (3-hydroxybutanoyl-CoA) (mitochondria), EC 4.2.1.150, 4.2.1.17, 4.2.1.55
   (S)-3-hydroxybutanoyl-CoA(4-) <-> crotonoyl-CoA(4-) + H2O  (mitochondrion)
   Genes: HGNC:3151 or (HGNC:4801 and HGNC:4803) or HGNC:890

5. 3-Hydroxy-L-kynurenine hydrolase, EC 3.7.1.3
   H2O + 3-hydroxy-L-kynurenine -> 3-hydroxyanthranilate + L-alanine  (cytoplasm)
   Genes: HGNC:6469

6. 3-hydroxyanthranilate 3,4-dioxygenase, EC 1.13.11.6
   3-hydroxyanthranilate + dioxygen -> cis,cis-2-amino-3-(3-oxoprop-1-enyl)but-2-enedioate + H+  (cytoplasm)
   Genes: HGNC:4796

7. Quinolinate Synthase (Eukaryotic)
   cis,cis-2-amino-3-(3-oxoprop-1-enyl)but-2-enedioate -> H2O + H+ + quinolinate(2-)  (cytoplasm)

8. RE2349
   2-oxoglutarate(2-) + 3-hydroxy-L-kynurenine <-> Xanthurenic acid + L-glutamate(1-) + H2O  (cytoplasm)
   Genes: HGNC:1564

9. RE2443
   3-hydroxykynurenine-O-beta-D-glucoside + glutathionate(1-) <-> glutathionyl-3-hydroxykynurenine glucoside + H2O  (mitochondrion)
   Genes: HGNC:16906 or HGNC:4643 or HGNC:7061